Pseudomonas_aeruginosa_H27930_SEED_model (liaochen1988/Source_code_for_Pseudomonas_Metabolomics_Paper): Pyrimidine metabolism
Organism: Pseudomonas aeruginosa
39 reactions and 39 genes.
The model file names no subsystems; reactions are grouped by the subsystem or pathway that their identifiers have in BiGG, VMH, KEGG or MetaCyc, so a group may be only a fragment of its pathway.

1. ATP:CMP phosphotransferase (rxn00364_c0), EC 2.7.4.14, 2.7.4.25
   ATP + CMP + H+ ⇌ ADP + CDP  (cytosol_0)
   Genes: fig|287.6617.peg.1892

2. 2'-Deoxycytidine diphosphate:oxidized-thioredoxin 2'-oxidoreductase (rxn06076_c0), EC 1.17.4.1
   CDP + trdrd → H2O + dCDP + trdox  (cytosol_0)
   Genes: fig|287.6617.peg.4129 or fig|287.6617.peg.4128

3. ATP dCDP phosphotransferase (rxn01673_c0), EC 2.7.4.6
   ATP + dCDP ⇌ ADP + dCTP  (cytosol_0)
   Genes: fig|287.6617.peg.1233

4. dCTP aminohydrolase (rxn01672_c0), EC 3.5.4.13
   H2O + H+ + dCTP → NH3 + dUTP  (cytosol_0)
   Genes: fig|287.6617.peg.1556

5. ATP dUDP phosphotransferase (rxn01678_c0), EC 2.7.4.6
   ATP + dUDP ⇌ ADP + dUTP  (cytosol_0)
   Genes: fig|287.6617.peg.1233

6. dUTP nucleotidohydrolase (rxn01519_c0), EC 3.6.1.19, 3.6.1.23
   H2O + dUTP → PPi + 2 H+ + dUMP  (cytosol_0)
   Genes: fig|287.6617.peg.5893 or fig|287.6617.peg.3242

7. ATP dUMP phosphotransferase (rxn01517_c0), EC 2.7.4.4, 2.7.4.9
   ATP + H+ + dUMP ⇌ ADP + dUDP  (cytosol_0)
   Genes: fig|287.6617.peg.1394 or fig|287.6617.peg.5908

8. 5,10-Methylenetetrahydrofolate:dUMP C-methyltransferase (rxn01520_c0), EC 2.1.1.45
   5-10-Methylenetetrahydrofolate + dUMP → dTMP + Dihydrofolate  (cytosol_0)
   Genes: fig|287.6617.peg.369

9. ATP:dTMP phosphotransferase (rxn01513_c0), EC 2.7.4.12, 2.7.4.13, 2.7.4.9
   ATP + H+ + dTMP ⇌ ADP + dTDP  (cytosol_0)
   Genes: fig|287.6617.peg.2093

10. ATP dTDP phosphotransferase (rxn01512_c0), EC 2.7.4.6
   ATP + dTDP ⇌ ADP + TTP  (cytosol_0)
   Genes: fig|287.6617.peg.1233

11. ATP dCMP phosphotransferase (rxn01219_c0), EC 2.7.4.14, 2.7.4.25
   ATP + H+ + dCMP ⇌ ADP + dCDP  (cytosol_0)
   Genes: fig|287.6617.peg.1892

12. NADPH oxidized thioredoxin oxidoreductase (rxn05289_c0), EC 1.6.4.5, 1.8.1.9
   NADPH + H+ + trdox ⇌ NADP + trdrd  (cytosol_0)
   Genes: fig|287.6617.peg.4450 or fig|287.6617.peg.815 or fig|287.6617.peg.2495

13. 2 Deoxyuridine 5 triphosphate oxydized thioredoxin 2 oxidoreductase (rxn05235_c0), EC 1.17.4.2
   CTP + trdrd → H2O + dCTP + trdox  (cytosol_0)
   Genes: fig|287.6617.peg.3282

14. 2 Deoxyuridine 5 triphosphate oxydized thioredoxin 2 oxidoreductase (rxn05236_c0), EC 1.17.4.2
   UTP + trdrd → H2O + dUTP + trdox  (cytosol_0)
   Genes: fig|287.6617.peg.3282

15. 2 Deoxyuridine 5 diphosphate oxidized thioredoxin 2 oxidoreductase (rxn06075_c0), EC 1.17.4.1
   UDP + trdrd → H2O + dUDP + trdox  (cytosol_0)
   Genes: fig|287.6617.peg.4129 or fig|287.6617.peg.4128

16. ATP CDP phosphotransferase (rxn00409_c0), EC 2.7.4.6
   ATP + CDP ⇌ ADP + CTP  (cytosol_0)
   Genes: fig|287.6617.peg.1233

17. UTP:ammonia ligase(ADP-forming) (rxn00410_c0), EC 6.3.4.2
   ATP + NH3 + UTP ⇌ ADP + Phosphate + CTP + 2 H+  (cytosol_0)
   Genes: fig|287.6617.peg.1411 or fig|287.6617.peg.1532

18. CTP aminohydrolase (rxn00407_c0), EC 3.5.4.13
   H2O + CTP + H+ → NH3 + UTP  (cytosol_0)
   Genes: fig|287.6617.peg.1556

19. UTP L glutamine amido ligase ADP forming (rxn00412_c0), EC 6.3.4.2
   H2O + ATP + L-Glutamine + UTP → ADP + Phosphate + L-Glutamate + CTP + 2 H+  (cytosol_0)
   Genes: fig|287.6617.peg.1411 or fig|287.6617.peg.1532

20. ATP UDP phosphotransferase (rxn00117_c0), EC 2.7.4.6
   ATP + UDP ⇌ ADP + UTP  (cytosol_0)
   Genes: fig|287.6617.peg.1233

21. Cytosine aminohydrolase (rxn00717_c0), EC 3.5.4.1
   H2O + H+ + Cytosine → NH3 + Uracil  (cytosol_0)
   Genes: fig|287.6617.peg.469

22. UMP diphosphate phospho alpha D ribosyltransferase (rxn00711_c0), EC 2.4.2.9
   Uracil + PRPP → PPi + H+ + UMP  (cytosol_0)
   Genes: fig|287.6617.peg.432 and fig|287.6617.peg.5160

23. ATP UMP phosphotransferase (rxn00119_c0), EC 2.7.4.14, 2.7.4.22, 2.7.4.4
   ATP + H+ + UMP ⇌ ADP + UDP  (cytosol_0)
   Genes: fig|287.6617.peg.1394 or fig|287.6617.peg.1362 or fig|287.6617.peg.5908

24. (S)-Dihydroorotate amidohydrolase (rxn01465_c0), EC 3.5.2.3
   H2O + S-Dihydroorotate ⇌ H+ + N-Carbamoyl-L-aspartate  (cytosol_0)
   Genes: (fig|287.6617.peg.6121 or fig|287.6617.peg.430 or fig|287.6617.peg.1530) or fig|287.6617.peg.5654

25. ITP:cytidine 5'-phosphotransferase (rxn00707_c0), EC 2.7.1.48
   ITP + Cytidine ⇌ CMP + H+ + IDP  (cytosol_0)
   Genes: fig|287.6617.peg.1892

26. thymidine phosphate deoxy alpha D ribosyltransferase (rxn01146_c0), EC 2.4.2.2, 2.4.2.4
   Phosphate + Thymidine ⇌ Thymine + deoxyribose-1-phosphate  (cytosol_0)
   Genes: fig|287.6617.peg.4917

27. 5-Methylcytosine aminohydrolase (rxn01025_c0), EC 3.5.4.1
   H2O + H+ + 5-Methylcytosine → NH3 + Thymine  (cytosol_0)
   Genes: fig|287.6617.peg.469

28. P1 P4 bis5 uridyl tetraphosphate uridylohydrolase (rxn00714_c0), EC 3.6.1.17
   H2O + UppppU → UTP + H+ + UMP  (cytosol_0)
   Genes: fig|287.6617.peg.3844 or fig|287.6617.peg.1754 or fig|287.6617.peg.689

29. hydrogen carbonate L glutamine amido ligase ADP forming carbamate phosphorylating (rxn00414_c0), EC 6.3.5.5
   H2O + 2 ATP + L-Glutamine + H2CO3 → 2 ADP + Phosphate + L-Glutamate + 2 H+ + Carbamoylphosphate  (cytosol_0)
   Genes: fig|287.6617.peg.5304 and fig|287.6617.peg.5302

30. Carbamoyl-phosphate:L-aspartate carbamoyltransferase (rxn01018_c0), EC 2.1.3.2
   L-Aspartate + Carbamoylphosphate → Phosphate + H+ + N-Carbamoyl-L-aspartate  (cytosol_0)
   Genes: fig|287.6617.peg.431

31. Deoxycytidine aminohydrolase (rxn01800_c0), EC 3.5.4.14, 3.5.4.5
   H2O + H+ + Deoxycytidine → NH3 + Deoxyuridine  (cytosol_0)
   Genes: fig|287.6617.peg.3481

32. 5,6-Dihydrouracil amidohydrolase (rxn01626_c0), EC 3.5.2.2
   H2O + Hydrouracil → H+ + 3-Ureidopropanoate  (cytosol_0)
   Genes: fig|287.6617.peg.474

33. N-Carbamoyl-beta-alanine amidohydrolase (rxn00654_c0), EC 3.5.1.6
   H2O + 2 H+ + 3-Ureidopropanoate → CO2 + NH3 + beta-Alanine  (cytosol_0)
   Genes: fig|287.6617.peg.478 or fig|287.6617.peg.956

34. Cytidine aminohydrolase (rxn01368_c0), EC 3.5.4.5
   H2O + H+ + Cytidine → NH3 + Uridine  (cytosol_0)
   Genes: fig|287.6617.peg.3481

35. 5,6-Dihydrothymine amidohydrolase (rxn02190_c0), EC 3.5.2.2
   H2O + Dihydrothymine → H+ + 3-Ureidoisobutyrate  (cytosol_0)
   Genes: fig|287.6617.peg.474

36. 3-Ureidoisobutyrate amidohydrolase (rxn03188_c0), EC 3.5.1.6
   H2O + 2 H+ + 3-Ureidoisobutyrate → CO2 + NH3 + 3-Aminoisobutanoate  (cytosol_0)
   Genes: fig|287.6617.peg.956 or fig|287.6617.peg.478

37. S dihydroorotate NAD oxidoreductase (rxn01361_c0), EC 1.3.1.14, 1.3.3.2
   S-Dihydroorotate + NAD → NADH + Orotate + H+  (cytosol_0)
   Genes: unknown gene

38. Orotidine 5 phosphate diphosphate phospho alpha D ribosyl transferase (rxn01362_c0), EC 2.4.2.10
   PRPP + Orotate → PPi + H+ + Orotidylic acid  (cytosol_0)
   Genes: fig|287.6617.peg.5903 or fig|287.6617.peg.1939

39. orotidine 5 phosphate carboxy lyase UMP forming (rxn00710_c0), EC 4.1.1.23
   H+ + Orotidylic acid → CO2 + UMP  (cytosol_0)
   Genes: fig|287.6617.peg.2202